One subsystem of Generated by homology with MetaCyc database (JunGeng/Microbiota-D3), a genome-scale metabolic model of Streptococcus sp. M143: 7 reactions and 7 genes.

1. fructose-bisphosphate aldolase;fructose-1,6-bisphosphate aldolase;D-fructose-1,6-bisphosphate D-glyceraldehyde-3-phosphate-lyase (glycerone-phosphate-forming);fructose bisphosphate aldolase;D-fructose 1,6-bisphosphate aldolase, EC 4.1.2.13
   beta-D-fructose 1,6-bisphosphate <-> glycerone phosphate + D-glyceraldehyde 3-phosphate  (system)
   Genes: WP_001019005.1

2. triose phosphate isomerase;D-glyceraldehyde-3-phosphate aldose-ketose-isomerase;triosephosphate isomerase;triose-phosphate isomerase, EC 5.3.1.1
   D-glyceraldehyde 3-phosphate <-> glycerone phosphate  (system)
   Genes: WP_000087899.1

3. enolase;phosphoglycerate enolase;phosphopyruvate hydratase, EC 4.2.1.11
   2-phospho-D-glycerate <-> phosphoenolpyruvate + H2O  (system)
   Genes: WP_000022821.1

4. pyruvate kinase, EC 2.7.1.40
   ADP + phosphoenolpyruvate + H+ -> ATP + pyruvate  (system)
   Genes: WP_001042830.1

5. pyruvate carboxylase, EC 6.4.1.1
   ATP + hydrogencarbonate + pyruvate -> ADP + oxaloacetate + H+ + phosphate  (system)
   Genes: WP_000488662.1

6. phosphoenolpyruvate carboxylase, EC 4.1.1.31
   hydrogencarbonate + phosphoenolpyruvate -> oxaloacetate + phosphate  (system)
   Genes: WP_000058157.1

7. phosphohexose isomerase;phosphoglucose isomerase;glucose-6-phosphate isomerase;Glucose-6-phosphate isomerase;glucose 6-phosphate isomerase, EC 5.3.1.9
   D-glucose-6-phosphate <-> beta-D-fructofuranose 6-phosphate  (system)
   Genes: WP_000018244.1

Subsystem: gluconeogenesis II (Methanobacterium thermoautotrophicum)